Rhodosporidium toruloides-GEM_v1.3.0 (SysBioChalmers/MESBcourse): Autophagy - yeast
Organism: Rhodotorula toruloides NP11
13 reactions and 6 genes.

1. inositol-1,4,5-triphosphate 6-kinase, nucleus, EC 2.7.1.151
   1D-myo-inositol 1,4,5-trisphosphate + ATP + H+ → 1D-myo-inositol 1,4,5,6-tetrakisphosphate + ADP  (nucleus)
   Genes: RHTO_06284
   Note: Included by getModelFromHomology

2. inositol-1,4,5,6- tetrakisphosphate 3-kinase, nucleus, EC 2.7.1.151
   1D-myo-inositol 1,4,5,6-tetrakisphosphate + ATP + H+ → ADP + myo-inositol 1,3,4,5,6-pentakisphosphate  (nucleus)
   Genes: RHTO_06284
   Note: Included by getModelFromHomology

3. inositol-1,4,5-trisphosphate 3-kinase, nucleus, EC 2.7.1.151
   1D-myo-inositol 1,4,5-trisphosphate + ATP + H+ → 1D-myo-inositol 1,3,4,5-tetrakisphosphate + ADP  (nucleus)
   Genes: RHTO_06284
   Note: Included by getModelFromHomology

4. inositol-1,3,4,5-triphosphate 6-kinase, nucleus, EC 2.7.1.151
   1D-myo-inositol 1,3,4,5-tetrakisphosphate + ATP + H+ → ADP + myo-inositol 1,3,4,5,6-pentakisphosphate  (nucleus)
   Genes: RHTO_06284
   Note: Included by getModelFromHomology

5. serine palmitotransferase, EC 2.3.1.50
   L-serine + palmitoyl-CoA → 3-ketosphinganine + CO2 + CoA  (endoplasmic reticulum)
   Genes: RHTO_01432 and RHTO_06834
   Note: Included by getModelFromHomology

6. L-aspartate transport
   H+ [vacuole] + L-asparagine [vacuole] → H+ [cytoplasm] + L-asparagine [cytoplasm]
   Genes: RHTO_03777 or RHTO_04969
   Note: Included by getModelFromHomology

7. L-glutamine transport
   H+ [vacuole] + L-glutamine [vacuole] → H+ [cytoplasm] + L-glutamine [cytoplasm]
   Genes: RHTO_03777 or RHTO_04969
   Note: Included by getModelFromHomology

8. L-isoleucine transport
   L-isoleucine [vacuole] ⇌ L-isoleucine [cytoplasm]
   Genes: RHTO_06993
   Note: Included by getModelFromHomology

9. L-isoleucine transport
   H+ [vacuole] + L-isoleucine [vacuole] → H+ [cytoplasm] + L-isoleucine [cytoplasm]
   Genes: RHTO_03777 or RHTO_04969
   Note: Included by getModelFromHomology

10. L-leucine transport, vacuoluar
   L-leucine [vacuole] ⇌ L-leucine [cytoplasm]
   Genes: RHTO_06993
   Note: Included by getModelFromHomology

11. L-leucine transport, vacuoluar
   H+ [vacuole] + L-leucine [vacuole] → H+ [cytoplasm] + L-leucine [cytoplasm]
   Genes: RHTO_03777 or RHTO_04969
   Note: Included by getModelFromHomology

12. L-tyrosine transport
   L-tyrosine [vacuole] ⇌ L-tyrosine [cytoplasm]
   Genes: RHTO_06993
   Note: Included by getModelFromHomology

13. L-tyrosine transport
   H+ [vacuole] + L-tyrosine [vacuole] → H+ [cytoplasm] + L-tyrosine [cytoplasm]
   Genes: RHTO_03777 or RHTO_04969
   Note: Included by getModelFromHomology